One subsystem of 33945.8 (emmamglass/ProbioticsAndWomensHealth), a genome-scale metabolic model of Enterococcus avium: 21 reactions and 49 genes.
The model file names no subsystems; reactions are grouped by the subsystem or pathway that their identifiers have in BiGG, VMH, KEGG or MetaCyc, so a group may be only a fragment of its pathway.
Identifiers like eav:EH197_13550 are KEGG genes, often of other species, which seem to stand in for this genome's matching genes.

reaction | equation | compartment | EC | gene rule | PMID
2,3-cis-polyol(DPN) dehydrogenase (C3-5) | Xylitol + NAD <=> D-Lyxulose + NADH + H+ | cytosol | 1.1.1.9 | eav:EH197_13550 or egv:EGCR1_00570 or eav:EH197_00755 or eav:EH197_06270 or eav:EH197_12355 or eav:EH197_05390 or eav:EH197_09610 or eav:EH197_08265 or eav:EH197_00930 or egv:EGCR1_06905 or eav:EH197_06020 | -
Xylulokinase | ATP + D-Lyxulose <=> ADP + H+ + D-Xylulose5-phosphate | cytosol | 2.7.1.17 | lgz:NCTC10812_00304 or eav:EH197_06325 or pmad:BAY61_05295 or eav:EH197_06330 or egv:EGCR1_00675 | -
L-ribulose-5-phosphate 4-epimerase | L-ribulose-5-phosphate <=> D-Xylulose5-phosphate | cytosol | 5.1.3.4 | eav:EH197_08255 or eav:EH197_00760 or eav:EH197_00925 or eav:EH197_06415 | -
D-Lyxose aldose-ketose-isomerase | D-Lyxulose <=> alpha-D-Lyxose | cytosol | 5.3.1.15 | erd:G7062_10265 or eav:EH197_06315 | -
2-Dehydro-3-Deoxy-D-Pentonate Glycolaldehyde-Lyase (Pyruvate-Forming) | 2-Dehydro-3-deoxy-D-xylonate <=> Pyruvate + Glycolaldehyde | cytosol | 4.1.2.28 | lrs:PX52LOC_00995 | -
L-Xylulose 1-Phosphate Glycolaldehyde-Lyase (Glycerone-Phosphate-Forming) | L-Xylulose 1-phosphate <=> Glycerone-phosphate + Glycolaldehyde | cytosol | 4.1.2.19 | eav:EH197_05395 or eav:EH197_21900 or eav:EH197_03280 or eav:EH197_00770 | -
Atp:L-Xylulose 1-Phosphotransferase | L-Lyxulose + ATP <=> L-Xylulose 1-phosphate + ADP + H+ | cytosol | 2.7.1.5 | eav:EH197_03290 | -
D-glucuronate aldose-ketose-isomerase | beta-D-Glucuronic acid <=> D-Fructuronate | cytosol | 5.3.1.12 | efc:EFAU004_02548 | -
D-Galacturonate aldose-ketose-isomerase | galacturonate <=> D-Tagaturonate | cytosol | 5.3.1.12 | efc:EFAU004_02548 | -
D-Altronate:NAD+ 3-oxidoreductase | D-Altronate + NAD <=> NADH + H+ + D-Tagaturonate | cytosol | 1.1.1.58 | efc:EFAU004_02546 or sbu:SpiBuddy_3010 | -
2,5-dioxopentanoate:NADP+ 5-oxidoreductase | 2,5-Dioxopentanoate + H2O + NADP <=> NADPH + 2-Oxoglutarate + 2 H+ | cytosol | 1.2.1.26, 1.2.1.3 | par:Psyc_1350 | -
L-Arabinose aldose-ketose-isomerase | alpha-L-Arabinose <=> L-Ribulose | cytosol | 5.3.1.4 | eav:EH197_06420 | -
ATP:L-ribulose 5-phosphotransferase | ATP + L-Ribulose <=> L-ribulose-5-phosphate + ADP + H+ | cytosol | 2.7.1.16 | lpl:lp_3556 | -
Ribulose Phosphate 3 Epimerase | L-ribulose-5-phosphate <=> L-Xylulose 5-phosphate | cytosol | 5.-.-.-, 5.1.3.1, 5.1.3.22 | cell:CBR65_17115 or jar:G7057_06610 or rmr:Rmar_1743 or lbw:C3V36_00745 or tsh:Tsac_0159 or ble:BleG1_3627 | -
D-Ribitol-5-phosphate:NADP+ 2-oxidoreductase | Ribitol 5-phosphate + NADP <=> NADPH + H+ + D-Ribulose5-phosphate | cytosol | 1.1.1.137, 1.1.1.405 | eav:EH197_09215 | -
ATP:D-ribulose 5-phosphotransferase | alpha-D-Ribulose + ATP <=> ADP + H+ + D-Ribulose5-phosphate | cytosol | 2.7.1.16 | lpl:lp_3556 | -
GALU | UTP + Glucose-1-phosphate <=> PPi + UDP-glucose | cytosol | 2.7.7.9 | eav:EH197_10730 | -
D-Altronate Hydro-Lyase (2-Dehydro-3-Deoxy-D-Gluconate-Forming) | D-Altronate => H2O + 2-keto-3-deoxygluconate | cytosol | 4.2.1.7 | eft:M395_11820 | -
2-Dehydro-3-deoxy-D-gluconate:NAD+ 5-oxidoreductase | NAD + 2-keto-3-deoxygluconate <=> 2,5-Diketo-3-deoxy-D-gluconate + NADH + H+ | cytosol | 1.1.1.125, 1.1.1.127 | saga:M5M_08075 or eav:EH197_04135 or eav:EH197_04090 | -
5-Dehydro-4-deoxy-D-glucuronate ketol-isomerase | 5-Dehydro-4-deoxy-D-glucuronate <=> 2,5-Diketo-3-deoxy-D-gluconate | cytosol | 5.3.1.17 | eav:EH197_09370 | -
D-xylose:NADP+ 1-oxidoreductase | beta-D-Xylose + NADP <=> D-Xylonolactone + NADPH + H+ | cytosol | 1.1.1.179 | pta:HPL003_12505 or pkb:B4V02_20495 | -

Subsystem: Pentose and glucuronate interconversions